Cell Enveloppe Biosynthesis in an organism or community that the file does not name
Subsystem of iJL208 with inactive CHTNDAe (jclachance/iJL208), a genome-scale metabolic model of an organism or community that the file does not name. It holds 10 reactions and 4 genes.

1. UTP-glucose-1-phosphate uridylyltransferase (irreversible) (GALUi), EC 2.7.7.64, 2.7.7.9
   D-Glucose 1-phosphate + H+ + UTP -> Diphosphate + UDPglucose  (cytosol)
   Genes: hit1 [Mfl245]

2. UDP-beta-L-rhamnose synthase (UDPRHMS)
   H+ + NADPH + UDPglucose -> H2O + NADP+ + UDP-beta-L-rhamnose  (cytosol)

3. UDP glycosyltransferase Mesoplasma florum (UGT_MF)
   2 1,2-Diacyl-sn-glycerol + 20 H2O + 4 UDPglucose + 11 UDPgalactose + UDPmannose + 4 UDP-beta-L-rhamnose -> Capsular polysaccharide Mesoplasma florum + 20 H+ + 20 UDP  (cytosol)

4. Capsular Polysaccharide flipase (Flipase_CPS_MF)
   Capsular polysaccharide Mesoplasma florum [cytosol] <-> Capsular polysaccharide Mesoplasma florum [extracellular space]

5. Phosphoglucomutase (PGCM), EC 5.4.2.2, 5.4.2.5
   D-Glucose 1-phosphate <-> D-Glucose 6-phosphate  (cytosol)
   Genes: Mfl120

6. Phosphomannomutase (PMANM), EC 5.4.2.8
   D-Mannose 1-phosphate <-> D-Mannose 6-phosphate  (cytosol)
   Genes: Mfl120

7. D-galactose transport via PEP:Pyr PTS (GALpts)
   D-galactose [extracellular space] + Phosphoenolpyruvate [cytosol] -> D-Galactose-6-phosphate [cytosol] + Pyruvate [cytosol]
   Genes: ptsG_1 [Mfl214] and Mfl565

8. Phosphogalactomutase (PGALM)
   D-Galactose-6-phosphate <-> Alpha-D-Galactose 1-phosphate  (cytosol)
   Genes: Mfl120

9. Galactose 1 phosphate uridylyltransferase (GALT), EC 2.7.7.10, 2.7.7.64
   Alpha-D-Galactose 1-phosphate + H+ + UTP -> Diphosphate + UDPgalactose  (cytosol)
   Genes: hit1 [Mfl245]

10. Mannose 1 phosphate uridylyltransferase (MANT)
   H+ + D-Mannose 1-phosphate + UTP -> Diphosphate + UDPmannose  (cytosol)
   Genes: hit1 [Mfl245]

Genes: hit1, Mfl120, ptsG_1, Mfl565